Transport of unknown mechanism in an organism or community that the file does not name
Subsystem of SRR9206206.asm1 (Gibbons-Lab/2021_microbiome_course_data), a genome-scale metabolic model of an organism or community that the file does not name. It holds 7 reactions and 1 gene.
The model file names no subsystems; reactions are grouped by the subsystem or pathway that their identifiers have in BiGG, VMH, KEGG or MetaCyc, so a group may be only a fragment of its pathway.

reaction | equation | compartment | EC | gene rule | PMID
ADtr: Acetamide transport, extracellular | Acetamide [extracellular space] -> Acetamide [cytosol] | several | - | - | -
AM2Et | 2-Aminoethylphosphonate [extracellular space] -> 2-Aminoethylphosphonate [cytosol] | several | - | - | -
BTNTe: Release of biotin across the basolatral membrane | Biotin [cytosol] <-> Biotin [extracellular space] | several | - | - | -
DH23t | 2,3-Dihydroxybenzoate [cytosol] + H+ [cytosol] -> 2,3-dihydroxybenzoate [extracellular space] | several | - | - | -
HAMt | Hydroxylamine [extracellular space] -> Hydroxylamine [cytosol] | several | - | - | -
IBTOLt | Isobutanol [cytosol] -> Isobutanol [extracellular space] | several | - | - | -
PIt: Inorganic phosphate exchange, diffusion | Phosphate [cytosol] -> Phosphate [extracellular space] | several | - | k141_907_63 | -